One subsystem of KBase model GCF_001586255.1, a genome-scale metabolic model of Zhongshania aliphaticivorans: 15 reactions and 22 genes.
The model file names no subsystems; reactions are grouped by the subsystem or pathway that their identifiers have in BiGG, VMH, KEGG or MetaCyc, so a group may be only a fragment of its pathway.

reaction | equation | compartment | EC | gene rule | PMID
Succinate-semialdehyde:NADP+ oxidoreductase | H2O + NADP + 4-Oxobutanoate → NADPH + Succinate + 2 H+ | cytosol | 1.2.1.16, 1.2.1.79 | AZF00_RS06165 | -
Succinate-semialdehyde:NAD+ oxidoreductase | H2O + NAD + 4-Oxobutanoate → NADH + Succinate + 2 H+ | cytosol | 1.2.1.16, 1.2.1.24 | AZF00_RS06165 | -
L-Alanine:NAD+ oxidoreductase (deaminating) | H2O + NAD + L-Alanine ⇌ NADH + NH3 + Pyruvate + H+ | cytosol | 1.4.1.1 | ald | -
L-Aspartic acid:oxygen oxidoreductase (deaminating) | H2O + O2 + L-Aspartate → NH3 + H2O2 + Oxaloacetate | cytosol | 1.4.3.16, 1.4.3.2 | nadB | -
L-Aspartate:2-oxoglutarate aminotransferase | 2-Oxoglutarate + L-Aspartate ⇌ L-Glutamate + Oxaloacetate | cytosol | 2.6.1.1 | AZF00_RS09685 and AZF00_RS15255 and AZF00_RS04500 | -
L-glutamine:D-fructose-6-phosphate isomerase (deaminating) | L-Glutamine + D-fructose-6-phosphate ⇌ L-Glutamate + D-Glucosamine phosphate | cytosol | 2.6.1.16 | glmS and glmS | -
L-Glutamate:NAD+ oxidoreductase (deaminating) | H2O + NAD + L-Glutamate ⇌ NADH + NH3 + 2-Oxoglutarate + H+ | cytosol | 1.4.1.2, 1.4.1.3, 1.4.1.4 | AZF00_RS12980 | -
L-Glutamate:NADP+ oxidoreductase (deaminating) | H2O + NADP + L-Glutamate ⇌ NADPH + NH3 + 2-Oxoglutarate + H+ | cytosol | 1.4.1.3, 1.4.1.4 | gdhA | -
L-Glutamate:NADP+ oxidoreductase (transaminating) | NADP + 2 L-Glutamate ⇌ NADPH + 2-Oxoglutarate + L-Glutamine + H+ | cytosol | 1.4.1.13 | AZF00_RS18430 and AZF00_RS11095 and AZF00_RS04315 and AZF00_RS11880 and AZF00_RS05075 and gltB | -
L-Glutamine amidohydrolase | H2O + L-Glutamine → NH3 + L-Glutamate | cytosol | 3.5.1.2, 3.5.1.38, 6.3.5.4 | AZF00_RS11355 or AZF00_RS14160 | -
L-Glutamate:ammonia ligase (ADP-forming) | ATP + NH3 + L-Glutamate → ADP + Phosphate + L-Glutamine + H+ | cytosol | 6.3.1.2 | AZF00_RS12090 or glnA | -
L-aspartate:L-glutamine amido-ligase (AMP-forming) | H2O + ATP + L-Aspartate + L-Glutamine → PPi + AMP + L-Glutamate + 2 H+ + L-Asparagine | cytosol | 6.3.5.4 | - | -
L-Asparagine amidohydrolase | H2O + L-Asparagine → NH3 + L-Aspartate | cytosol | 3.5.1.1, 3.5.1.38 | AZF00_RS10415 | -
L-Citrulline:L-aspartate ligase (AMP-forming) | ATP + L-Aspartate + Citrulline ⇌ PPi + AMP + 2 H+ + L-Argininosuccinate | cytosol | 6.3.4.5 | AZF00_RS15395 | -
2-(Nomega-L-arginino)succinate arginine-lyase (fumarate-forming) | L-Argininosuccinate ⇌ L-Arginine + Fumarate | cytosol | 4.3.2.1 | argH | -

Subsystem: Alanine, aspartate and glutamate metabolism